Gut microbiome atlas model msp_0593: Folate biosynthesis
Organism: Bacteroidales bacterium CIM:MAG 858 (metagenomic species pangenome msp_0593)
15 reactions.
The model file names no subsystems; reactions are grouped by the subsystem or pathway that their identifiers have in BiGG, VMH, KEGG or MetaCyc, so a group may be only a fragment of its pathway.

1. GTP 7,8-8,9-dihydrolase, EC 3.5.4.16
   H2O + GTP → Formamidopyrimidine nucleoside triphosphate  (cytosol)

2. Formamidopyrimidine nucleoside triphosphate 7,8-8,9-dihydrolase, EC 3.5.4.16
   H2O + Formamidopyrimidine nucleoside triphosphate ⇌ Formate + H+ + 2,5-Diaminopyrimidine nucleoside triphosphate  (cytosol)

3. GTP 7,8-8,9-dihydrolase, EC 3.5.4.16, 6.-.-.-
   2,5-Diaminopyrimidine nucleoside triphosphate ⇌ 2,5-Diamino-6-(5'-triphosphoryl-3',4'-trihydroxy-2'-oxopentyl)- amino-4-oxopyrimidine  (cytosol)

4. 2-Amino-4-hydroxy-6-(erythro-1,2,3-trihydroxypropyl), EC 3.5.4.16
   2,5-Diamino-6-(5'-triphosphoryl-3',4'-trihydroxy-2'-oxopentyl)- amino-4-oxopyrimidine → H2O + 7,8-Dihydroneopterin 3'-triphosphate  (cytosol)

5. 2-Amino-4-hydroxy-6-(erythro-1,2,3-trihydroxypropyl), EC 4.2.3.12
   7,8-Dihydroneopterin 3'-triphosphate ⇌ H+ + Triphosphate + 6-Pyruvoyltetrahydropterin  (cytosol)

6. 2-Amino-4-hydroxy-6-(erythro-1,2,3-trihydroxypropyl), EC 3.1.3.1
   3 H2O + 7,8-Dihydroneopterin 3'-triphosphate → 3 Phosphate + 3 H+ + Dihydroneopterin  (cytosol)

7. 2-Amino-4-hydroxy-6-(D-erythro-1,2,3-trihydroxypropyl)-7,8-, EC 4.1.2.25
   Dihydroneopterin ⇌ Glycolaldehyde + 6-hydroxymethyl dihydropterin  (cytosol)

8. 2-Amino-4-hydroxy-6-hydroxymethyl-7,8-dihydropteridine:4-, EC 2.5.1.15
   ABEE + 6-hydroxymethyl dihydropterin → H2O + Dihydropteroate  (cytosol)

9. 7,8-dihydropteroate:L-glutamate ligase (ADP-forming), EC 6.3.2.12, 6.3.2.17
   ATP + L-Glutamate + Dihydropteroate → ADP + Phosphate + H+ + Dihydrofolate  (cytosol)

10. ATP:2-amino-4-hydroxy-6-hydroxymethyl-7,8-dihydropteridine, EC 2.7.6.3
   ATP + 6-hydroxymethyl dihydropterin → AMP + 2-Amino-4-hydroxy-6-hydroxymethyl-7-8-dihydropteridinediphosphate  (cytosol)

11. 2-Amino-4-hydroxy-6-hydroxymethyl-7,8-dihydropteridine-, EC 2.5.1.15
   ABEE + 2-Amino-4-hydroxy-6-hydroxymethyl-7-8-dihydropteridinediphosphate → PPi + Dihydropteroate  (cytosol)

12. chorismate:L-glutamine aminotransferase, EC 2.6.1.85
   L-Glutamine + Chorismate → L-Glutamate + ADC  (cytosol)

13. Tetrahydrofolate:L-glutamate gamma-ligase (ADP-forming), EC 6.3.2.17
   ATP + L-Glutamate + Tetrahydrofolate → ADP + Phosphate + H+ + THF-L-glutamate  (cytosol)

14. NADH:6,7-dihydropteridine oxidoreductase, EC 1.5.1.34
   NADH + H+ + Dihydrobiopterin → NAD + Tetrahydrobiopterin  (cytosol)

15. NADPH:6,7-dihydropteridine oxidoreductase, EC 1.5.1.34
   NADPH + H+ + Dihydrobiopterin → NADP + Tetrahydrobiopterin  (cytosol)